One subsystem of IGPS (BioSystemsUM/BioISO), a genome-scale metabolic model of Escherichia coli str. K-12 substr. MG1655: 25 reactions and 22 genes.

1. phosphoribosylaminoimidazole carboxylase (mutase rxn), EC 5.4.99.18
   5-amino-1-(5-phospho-D-ribosyl)imidazole-4-carboxylate <-> 5-phosphoribosyl-5-carboxyaminoimidazole  (cytoplasm)
   Genes: purE

2. aspartate carbamoyltransferase, EC 2.1.3.2
   L-Aspartate + Carbamoyl phosphate -> N-Carbamoyl-L-aspartate + H+ + Phosphate  (cytoplasm)
   Genes: (pyrI and pyrB) or pyrB

3. dihydroorotase, EC 3.5.2.3
   (S)-Dihydroorotate + H2O <-> N-Carbamoyl-L-aspartate + H+  (cytoplasm)
   Genes: pyrC

4. CTP synthase (glutamine), EC 6.3.4.2
   ATP + L-Glutamine + H2O + UTP -> ADP + CTP + L-Glutamate + 2 H+ + Phosphate  (cytoplasm)
   Genes: pyrG

5. dihydoorotic acid dehydrogenase (quinone8), EC 1.3.3.1
   (S)-Dihydroorotate + Ubiquinone-8 -> Orotate + Ubiquinol-8  (cytoplasm)
   Genes: pyrD

6. orotate phosphoribosyltransferase, EC 2.4.2.10
   Orotidine 5'-phosphate + Diphosphate <-> Orotate + 5-Phospho-alpha-D-ribose 1-diphosphate  (cytoplasm)
   Genes: pyrE

7. glutamine phosphoribosyldiphosphate amidotransferase, EC 2.4.2.14
   L-Glutamine + H2O + 5-Phospho-alpha-D-ribose 1-diphosphate -> L-Glutamate + Diphosphate + 5-Phospho-beta-D-ribosylamine  (cytoplasm)
   Genes: purF

8. phosphoribosylglycinamide synthase, EC 6.3.4.13
   ATP + Glycine + 5-Phospho-beta-D-ribosylamine <-> ADP + N1-(5-Phospho-D-ribosyl)glycinamide + H+ + Phosphate  (cytoplasm)
   Genes: purD

9. phosphoribosylglycinamide formyltransferase, EC 2.1.2.2
   10-Formyltetrahydrofolate + N1-(5-Phospho-D-ribosyl)glycinamide <-> N2-Formyl-N1-(5-phospho-D-ribosyl)glycinamide + H+ + 5,6,7,8-Tetrahydrofolate  (cytoplasm)
   Genes: purN

10. phosphoribosylformylglycinamidine synthase, EC 6.3.5.3
   ATP + N2-Formyl-N1-(5-phospho-D-ribosyl)glycinamide + L-Glutamine + H2O -> ADP + 2-(Formamido)-N1-(5-phospho-D-ribosyl)acetamidine + L-Glutamate + H+ + Phosphate  (cytoplasm)
   Genes: purL

11. phosphoribosylaminoimidazole synthase, EC 6.3.3.1
   ATP + 2-(Formamido)-N1-(5-phospho-D-ribosyl)acetamidine -> ADP + 5-amino-1-(5-phospho-D-ribosyl)imidazole + 2 H+ + Phosphate  (cytoplasm)
   Genes: purM

12. phosphoribosylaminoimidazole carboxylase, EC 6.3.4.18
   5-amino-1-(5-phospho-D-ribosyl)imidazole + ATP + Bicarbonate -> 5-phosphoribosyl-5-carboxyaminoimidazole + ADP + H+ + Phosphate  (cytoplasm)
   Genes: purK

13. phosphoribosylaminoimidazolecarboxamide formyltransferase, EC 2.1.2.3
   10-Formyltetrahydrofolate + 5-Amino-1-(5-Phospho-D-ribosyl)imidazole-4-carboxamide <-> 5-Formamido-1-(5-phospho-D-ribosyl)imidazole-4-carboxamide + 5,6,7,8-Tetrahydrofolate  (cytoplasm)
   Genes: purH

14. IMP cyclohydrolase, EC 3.5.4.10
   H2O + IMP <-> 5-Formamido-1-(5-phospho-D-ribosyl)imidazole-4-carboxamide  (cytoplasm)
   Genes: purH

15. GAR transformylase-T, EC 2.1.2, 2.1.2.-
   ATP + Formate + N1-(5-Phospho-D-ribosyl)glycinamide -> ADP + N2-Formyl-N1-(5-phospho-D-ribosyl)glycinamide + H+ + Phosphate  (cytoplasm)
   Genes: purT

16. dihydroorotic acid (menaquinone-8), EC 1.3.3.1
   (S)-Dihydroorotate + Menaquinone 8 -> Menaquinol 8 + Orotate  (cytoplasm)
   Genes: pyrD

17. orotidine-5'-phosphate decarboxylase, EC 4.1.1.23
   H+ + Orotidine 5'-phosphate -> CO2 + UMP  (cytoplasm)
   Genes: pyrF

18. phosphoribosylaminoimidazolesuccinocarboxamide synthase, EC 6.3.2.6
   5-amino-1-(5-phospho-D-ribosyl)imidazole-4-carboxylate + L-Aspartate + ATP -> (S)-2-[5-Amino-1-(5-phospho-D-ribosyl)imidazole-4-carboxamido]succinate + ADP + H+ + Phosphate  (cytoplasm)
   Genes: purC

19. adenylosuccinate lyase, EC 4.3.2.2
   (S)-2-[5-Amino-1-(5-phospho-D-ribosyl)imidazole-4-carboxamido]succinate <-> 5-Amino-1-(5-Phospho-D-ribosyl)imidazole-4-carboxamide + Fumarate  (cytoplasm)
   Genes: purB

20. adenylsuccinate lyase, EC 4.3.2.2
   N6-(1,2-Dicarboxyethyl)-AMP <-> AMP + Fumarate  (cytoplasm)
   Genes: purB

21. Fumarate dependent DHORD, EC 1.3.98.1
   (S)-Dihydroorotate + Fumarate -> Orotate + Succinate  (cytoplasm)

22. adenylosuccinate synthase, EC 6.3.4.4
   L-Aspartate + GTP + IMP -> N6-(1,2-Dicarboxyethyl)-AMP + GDP + 2 H+ + Phosphate  (cytoplasm)
   Genes: purA

23. GMP reductase, EC 1.7.1.7
   GMP + 2 H+ + NADPH -> IMP + NADP+ + Ammonium  (cytoplasm)
   Genes: guaC

24. IMP dehydrogenase, EC 1.1.1.205
   H2O + IMP + NAD+ -> H+ + NADH + Xanthosine 5'-phosphate  (cytoplasm)
   Genes: guaB

25. GMP synthase, EC 6.3.5.2
   ATP + L-Glutamine + H2O + Xanthosine 5'-phosphate -> AMP + L-Glutamate + GMP + 2 H+ + Diphosphate  (cytoplasm)
   Genes: guaA

Subsystem: Purine and Pyrimidine Biosynthesis